AGORA2 Escherichia coli KTE23: Pyrimidine synthesis
Organism: Escherichia coli KTE23
23 reactions and 21 genes.

1. Carbamoyl-Phosphate Synthase (Glutamine-Hydrolysing) (CBPS), EC 6.3.5.5
   2 ATP + L-glutamine + H2O + Bicarbonate → 2 ADP + Carbamoyl phosphate + L-glutamate + 2 H+ + phosphate  (cytosol)
   Genes: 1169342.3.480_4.peg or 1169342.3.481_1.peg

2. aspartate carbamoyltransferase (ASPCT), EC 2.1.3.2
   L-aspartate + Carbamoyl phosphate → N-Carbamoyl-L-aspartate + H+ + phosphate  (cytosol)
   Genes: 1169342.3.297_5.peg

3. Dihydroorotase (DHORTS), EC 3.5.2.3
   (S)-dihydroorotate + H2O ⇌ N-Carbamoyl-L-aspartate + H+  (cytosol)
   Genes: 1169342.3.1547_6.peg

4. CTP Synthase (Glutamine) (CTPS2), EC 6.3.4.2
   ATP + L-glutamine + H2O + UTP → ADP + CTP + L-glutamate + 2 H+ + phosphate  (cytosol)
   Genes: 1169342.3.3270_19.peg

5. dihydoorotic acid dehydrogenase (quinone8) (DHORD2), EC 1.3.5.2
   (S)-dihydroorotate + Ubiquinone-8 → Orotate + Ubiquinol-8  (cytosol)
   Genes: 1169342.3.1437_7.peg

6. Orotidine-5-phosphate pyrophosphate phosphoribosyltransferase (OROTPT), EC 2.4.2.10
   Orotate + 5-Phospho-alpha-D-ribose 1-diphosphate → Orotidine 5-phosphate + Diphosphate  (cytosol)
   Genes: 1169342.3.4212_13.peg

7. Orotidine-5-Phosphate Decarboxylase (OMPDC), EC 4.1.1.23
   H+ + Orotidine 5-phosphate → CO2 + UMP  (cytosol)
   Genes: 1169342.3.1824_14.peg

8. dihydroorotic acid (menaquinone-8) (DHORD5), EC 1.3.5.2
   (S)-dihydroorotate + Menaquinone 8 → Menaquinol 8 + Orotate  (cytosol)
   Genes: 1169342.3.1437_7.peg

9. Uridine Kinase (ATP:Uridine) (URIK1), EC 2.7.1.213, 2.7.1.48
   ATP + Uridine → ADP + H+ + UMP  (cytosol)
   Genes: WEE_RS10470 or WP_001295424.1 or (WEE_RS06895 or WP_000808363.1)

10. cytidine kinase (dCTP:Cytidine) (URIK10), EC 2.7.1.48
   Cytidine + dCTP → CMP + dCDP + H+  (cytosol)
   Genes: WEE_RS10470 or (WEE_RS06895 or WP_000808363.1)

11. cytidine kinase (dUTP:Cytidine) (URIK11), EC 2.7.1.48
   Cytidine + dUTP → CMP + dUDP + H+  (cytosol)
   Genes: WEE_RS10470 or (WEE_RS06895 or WP_000808363.1)

12. cytidine kinase (dATP:Cytidine) (URIK12), EC 2.7.1.48
   Cytidine + dATP → CMP + dADP + H+  (cytosol)
   Genes: WEE_RS10470 or (WEE_RS06895 or WP_000808363.1)

13. cytidine kinase (dGTP:Cytidine) (URIK13), EC 2.7.1.48
   Cytidine + dGTP → CMP + dGDP + H+  (cytosol)
   Genes: WEE_RS10470 or (WP_000808363.1 or WEE_RS06895)

14. cytidine kinase (dTTP:Cytidine) (URIK14), EC 2.7.1.48
   Cytidine + dTTP → CMP + dTDP + H+  (cytosol)
   Genes: WEE_RS10470 or (WEE_RS06895 or WP_000808363.1)

15. uridine kinase (GTP:Uridine) (URIK2), EC 2.7.1.48
   GTP + Uridine → GDP + H+ + UMP  (cytosol)
   Genes: WEE_RS10470 or WP_001295424.1 or (WEE_RS06895 or WP_000808363.1)

16. uridine kinase (ITP:Uridine) (URIK3), EC 2.7.1.48
   ITP(3-) + Uridine → H+ + IDP(3-) + UMP  (cytosol)
   Genes: WEE_RS10470 or WP_001295424.1 or (WEE_RS06895 or WP_000808363.1)

17. uridine kinase (UTP:Uridine) (URIK4), EC 2.7.1.48
   Uridine + UTP → H+ + UDP + UMP  (cytosol)
   Genes: WEE_RS10470 or (WP_000808363.1 or WEE_RS06895)

18. uridine kinase (dCTP:Uridine) (URIK5), EC 2.7.1.48
   dCTP + Uridine → dCDP + H+ + UMP  (cytosol)
   Genes: WEE_RS10470 or (WP_000808363.1 or WEE_RS06895)

19. uridine kinase (dUTP:Uridine) (URIK6), EC 2.7.1.48
   dUTP + Uridine → dUDP + H+ + UMP  (cytosol)
   Genes: WEE_RS10470 or (WP_000808363.1 or WEE_RS06895)

20. uridine kinase (dATP:Uridine) (URIK7), EC 2.7.1.48
   dATP + Uridine → dADP + H+ + UMP  (cytosol)
   Genes: WEE_RS10470 or (WEE_RS06895 or WP_000808363.1)

21. uridine kinase (dGTP:Uridine) (URIK8), EC 2.7.1.48
   dGTP + Uridine → dGDP + H+ + UMP  (cytosol)
   Genes: WEE_RS10470 or (WEE_RS06895 or WP_000808363.1)

22. uridine kinase (dTTP:Uridine) (URIK9), EC 2.7.1.48
   dTTP + Uridine → dTDP + H+ + UMP  (cytosol)
   Genes: WEE_RS10470 or (WEE_RS06895 or WP_000808363.1)

23. yUMP synthetase (YUMPS), EC 4.2.1.70
   alpha-D-Ribose 5-phosphate + uracil ⇌ H2O + Pseudouridine 5-phosphate  (cytosol)
   Genes: (WEE_RS04905 and WEE_RS09270) or (WEE_RS07805 and WEE_RS14955 and WEE_RS14080 and WEE_RS09930 and (WEE_RS15200 or WP_000846342.1) and WEE_RS20255)